# Biosynthesis of secondary metabolites - Microbacterium invictum (part 3 of 3)
KEGG pathway minv01110
Organism: Microbacterium invictum (Prokaryotes > Bacteria > Actinomycetota > Microbacterium)
Derived from the reference map by orthology, which does not show that the pathway is active here.

Further reactions:
- D-Fructose 6-phosphate <=> D-Fructose 1,6-bisphosphate. ATP + D-Fructose 6-phosphate <=> ADP + D-Fructose 1,6-bisphosphate (R00756, EC 2.7.1.11). Catalysed by ATP-dependent phosphofructokinase / diphosphate-dependent phosphofructokinase: T9R20_11525.
- D-Fructose 1,6-bisphosphate <=> Glycerone phosphate + D-Glyceraldehyde 3-phosphate (R01068, EC 4.1.2.13). Catalysed by fructose-bisphosphate aldolase, class II: fbaA (T9R20_07325).
- D-Glyceraldehyde 3-phosphate <=> Glycerone phosphate (R01015, EC 5.3.1.1). Catalysed by triosephosphate isomerase (TIM): T9R20_01650, tpiA (T9R20_10445).
- D-Glyceraldehyde 3-phosphate <=> 3-Phospho-D-glyceroyl phosphate. D-Glyceraldehyde 3-phosphate + Orthophosphate + NAD+ <=> 3-Phospho-D-glyceroyl phosphate + NADH + H+ (R01061, EC 1.2.1.12). Catalysed by glyceraldehyde 3-phosphate dehydrogenase (phosphorylating): gap (T9R20_10455).
- D-Glyceraldehyde 3-phosphate + D-Fructose 6-phosphate <=> D-Erythrose 4-phosphate + D-Xylulose 5-phosphate. D-Fructose 6-phosphate + D-Glyceraldehyde 3-phosphate <=> D-Erythrose 4-phosphate + D-Xylulose 5-phosphate (R01067, EC 2.2.1.1). Catalysed by transketolase: tkt (T9R20_10405), T9R20_14715, T9R20_14720.
- D-Glyceraldehyde 3-phosphate + Sedoheptulose 7-phosphate <=> D-Xylulose 5-phosphate + D-Ribose 5-phosphate. Sedoheptulose 7-phosphate + D-Glyceraldehyde 3-phosphate <=> D-Ribose 5-phosphate + D-Xylulose 5-phosphate (R01641, EC 2.2.1.1). Catalysed by transketolase: tkt, T9R20_14715, T9R20_14720.
- D-Ribose 5-phosphate <=> 5-Phospho-alpha-D-ribose 1-diphosphate. ATP + D-Ribose 5-phosphate <=> AMP + 5-Phospho-alpha-D-ribose 1-diphosphate (R01049, EC 2.7.6.1). Catalysed by ribose-phosphate pyrophosphokinase: T9R20_07050.
- D-Ribose 5-phosphate <=> D-Ribulose 5-phosphate (R01056, EC 5.3.1.6). Catalysed by ribose 5-phosphate isomerase B: T9R20_01645, T9R20_02075, T9R20_08780.
- D-Glyceraldehyde 3-phosphate + Sedoheptulose 7-phosphate <=> D-Erythrose 4-phosphate + D-Fructose 6-phosphate. Sedoheptulose 7-phosphate + D-Glyceraldehyde 3-phosphate <=> D-Erythrose 4-phosphate + D-Fructose 6-phosphate (R08575, EC 2.2.1.2). Catalysed by transaldolase: tal (T9R20_10410).
- D-Fructose 6-phosphate <=> D-Fructose 1,6-bisphosphate. D-Fructose 1,6-bisphosphate + H2O <=> D-Fructose 6-phosphate + Orthophosphate (R00762, EC 3.1.3.11). Catalysed by fructose-1,6-bisphosphatase II: glpX (T9R20_07330).
- D-Fructose 6-phosphate <=> D-Fructose 1,6-bisphosphate. Diphosphate + D-Fructose 6-phosphate <=> Orthophosphate + D-Fructose 1,6-bisphosphate (R00764, EC 2.7.1.90). Catalysed by ATP-dependent phosphofructokinase / diphosphate-dependent phosphofructokinase: T9R20_11525.
- 2-Oxoadipate <=> Glutaryl-CoA. 2-Oxoadipate + CoA + NAD+ <=> Glutaryl-CoA + CO2 + NADH + H+ (R01933, EC 1.2.1.-). Catalysed by dihydrolipoyl dehydrogenase: lpdA.
- Glutaryl-CoA <=> Crotonoyl-CoA. Glutaryl-CoA + Electron-transferring flavoprotein <=> Crotonoyl-CoA + Reduced electron-transferring flavoprotein + CO2 (R02488, EC 1.3.8.6). Catalysed by glutaryl-CoA dehydrogenase: T9R20_13035.
- Deacetylcephalosporin C <=> Cephalosporin C. Cephalosporin C + H2O <=> Deacetylcephalosporin C + Acetate (R03062, EC 3.1.1.41). Catalysed by cephalosporin-C deacetylase: T9R20_12895.
- Indole <=> L-Tryptophan. L-Serine + Indole <=> L-Tryptophan + H2O (R00674, EC 4.2.1.20). Catalysed by tryptophan synthase alpha chain: trpA; tryptophan synthase beta chain: trpB.
- L-Arginine <=> Urea + L-Ornithine. L-Arginine + H2O <=> L-Ornithine + Urea (R00551, EC 3.5.3.1). Catalysed by arginase: T9R20_11920.
- Urea <=> Urea-1-carboxylate. ATP + Urea + HCO3- <=> ADP + Orthophosphate + Urea-1-carboxylate (R00774, EC 6.3.4.6). Catalysed by urea/guanidine carboxylase: uca (T9R20_03675).
- Urea-1-carboxylate <=> CO2. Urea-1-carboxylate + H2O <=> 2 CO2 + 2 Ammonia (R00005, EC 3.5.1.54). Catalysed by allophanate hydrolase: T9R20_03680.
- Agmatine <=> N-Carbamoylputrescine. Agmatine + H2O <=> N-Carbamoylputrescine + Ammonia (R01416, EC 3.5.3.12). Catalysed by agmatine deiminase: T9R20_14420.
- Propanoyl-CoA <=> (S)-Methylmalonyl-CoA. ATP + Propanoyl-CoA + HCO3- <=> ADP + Orthophosphate + (S)-Methylmalonyl-CoA (R01859, EC 6.4.1.3). Catalysed by acetyl-CoA/propionyl-CoA/long-chain acyl-CoA carboxylase, biotin carboxylase, biotin carboxyl carrier protein: T9R20_12450; propionyl-CoA/long-chain acyl-CoA carboxylase carboxyl transferase subunit: T9R20_12415.
- Prephenate <=> 3-(4-Hydroxyphenyl)pyruvate. Prephenate + NAD+ <=> 3-(4-Hydroxyphenyl)pyruvate + CO2 + NADH + H+ (R01728, EC 1.3.1.12). Catalysed by prephenate dehydrogenase: T9R20_11020.
- Isocitrate <=> Oxalosuccinate. Isocitrate + NADP+ <=> Oxalosuccinate + NADPH + H+ (R01899, EC 1.1.1.42). Catalysed by isocitrate dehydrogenase: T9R20_12900.
- Oxalosuccinate <=> 2-Oxoglutarate. Oxalosuccinate <=> 2-Oxoglutarate + CO2 (R00268, EC 1.1.1.42). Catalysed by isocitrate dehydrogenase: T9R20_12900.
- (S)-Malate <=> Oxaloacetate. (S)-Malate + Quinone <=> Oxaloacetate + Hydroquinone (R00361, EC 1.1.5.4). Catalysed by malate dehydrogenase (quinone): T9R20_05870.
- (S)-Malate <=> Fumarate. (S)-Malate <=> Fumarate + H2O (R01082, EC 4.2.1.2). Catalysed by fumarate hydratase, class II: T9R20_07280.
- D-Glucose 1-phosphate <=> alpha-D-Glucose 6-phosphate (R00959, EC 5.4.2.2). Catalysed by phosphoglucomutase: pgm (T9R20_03135).
- alpha-D-Glucose 6-phosphate <=> beta-D-Glucose 6-phosphate (R02739, EC 5.3.1.9). Catalysed by glucose-6-phosphate isomerase: T9R20_10415.
- beta-D-Glucose 6-phosphate <=> D-Glucono-1,5-lactone 6-phosphate. beta-D-Glucose 6-phosphate + NADP+ <=> D-Glucono-1,5-lactone 6-phosphate + NADPH + H+ (R02736, EC 1.1.1.363, 1.1.1.49). Catalysed by glucose-6-phosphate 1-dehydrogenase: zwf (T9R20_10420), T9R20_16230.
- D-Glucono-1,5-lactone 6-phosphate <=> 6-Phospho-D-gluconate. D-Glucono-1,5-lactone 6-phosphate + H2O <=> 6-Phospho-D-gluconate (R02035, EC 3.1.1.31). Catalysed by 6-phosphogluconolactonase: pgl (T9R20_10430); 6-phosphogluconolactonase: T9R20_13075.
- 6-Phospho-D-gluconate <=> D-Ribulose 5-phosphate. 6-Phospho-D-gluconate + NADP+ <=> D-Ribulose 5-phosphate + CO2 + NADPH + H+ (R01528, EC 1.1.1.44). Catalysed by 6-phosphogluconate dehydrogenase: gnd (T9R20_05560), gndA (T9R20_07095).
- 6-Phospho-D-gluconate <=> D-Ribulose 5-phosphate. 6-Phospho-D-gluconate + NAD+ <=> D-Ribulose 5-phosphate + CO2 + NADH + H+ (R10221, EC 1.1.1.343). Catalysed by 6-phosphogluconate dehydrogenase: gnd, gndA.
- beta-D-Glucose 6-phosphate <=> D-Glucono-1,5-lactone 6-phosphate. beta-D-Glucose 6-phosphate + NAD+ <=> D-Glucono-1,5-lactone 6-phosphate + NADH + H+ (R10907, EC 1.1.1.363). Catalysed by glucose-6-phosphate 1-dehydrogenase: zwf, T9R20_16230.
- alpha-D-Glucose 6-phosphate <=> beta-D-Fructose 6-phosphate (R02740, EC 5.3.1.9). Catalysed by glucose-6-phosphate isomerase: T9R20_10415.
- alpha-D-Glucose 6-phosphate <=> D-Fructose 6-phosphate (R13199, EC 5.3.1.9). Catalysed by glucose-6-phosphate isomerase: T9R20_10415.
- D-Glucose 1-phosphate <=> D-Glucose 6-phosphate (R08639, EC 5.4.2.2). Catalysed by phosphoglucomutase: pgm.
- D-Glucose 6-phosphate <=> D-Glucose. ATP + D-Glucose <=> ADP + D-Glucose 6-phosphate (R00299, EC 2.7.1.2). Catalysed by glucokinase: T9R20_01625, T9R20_02170, T9R20_10845, T9R20_12860.
- D-Gluconic acid <=> 6-Phospho-D-gluconate. ATP + D-Gluconic acid <=> ADP + 6-Phospho-D-gluconate (R01737, EC 2.7.1.12). Catalysed by gluconokinase: T9R20_03850.
- D-Glucose 6-phosphate <=> D-Fructose 6-phosphate (R00771, EC 5.3.1.9). Catalysed by glucose-6-phosphate isomerase: T9R20_10415.
- 1D-myo-Inositol 3-phosphate <=> myo-Inositol. 1D-myo-Inositol 3-phosphate + H2O <=> myo-Inositol + Orthophosphate (R01187, EC 3.1.3.25). Catalysed by myo-inositol-1(or 4)-monophosphatase: T9R20_05090.
- Starch <=> D-Glucose 1-phosphate. Starch + Orthophosphate <=> Amylose + D-Glucose 1-phosphate (R02111, EC 2.4.1.1). Catalysed by glycogen phosphorylase: glgP (T9R20_10920).
- L-Homoserine <=> O-Succinyl-L-homoserine. Succinyl-CoA + L-Homoserine <=> CoA + O-Succinyl-L-homoserine (R01777, EC 2.3.1.46). Catalysed by homoserine O-acetyltransferase/O-succinyltransferase: T9R20_12015.
- O-Succinyl-L-homoserine <=> Succinate + L-Cystathionine. O-Succinyl-L-homoserine + L-Cysteine <=> L-Cystathionine + Succinate (R03260, EC 2.5.1.48). Catalysed by cystathionine gamma-synthase: T9R20_14680.
- Succinate <=> Succinyl-CoA. ATP + Succinate + CoA <=> ADP + Orthophosphate + Succinyl-CoA (R00405, EC 6.2.1.5). Catalysed by succinyl-CoA synthetase alpha subunit: sucD (T9R20_13000); succinyl-CoA synthetase beta subunit: sucC (T9R20_13005).
- Succinate <=> Fumarate. Quinone + Succinate <=> Hydroquinone + Fumarate (R02164, EC 1.3.5.1). Catalysed by succinate dehydrogenase flavoprotein subunit: sdhA (T9R20_12575); succinate dehydrogenase iron-sulfur subunit: T9R20_12580; succinate dehydrogenase cytochrome b subunit: sdhC (T9R20_12565); succinate dehydrogenase membrane anchor subunit: T9R20_12570.
- L-Threonine <=> Glycine. L-Threonine <=> Glycine + Acetaldehyde (R00751, EC 4.1.2.48). Catalysed by threonine aldolase: T9R20_15285.
- L-Threonine <=> 2-Oxobutanoate. L-Threonine <=> 2-Oxobutanoate + Ammonia (R00996, EC 4.3.1.19). Catalysed by threonine dehydratase: ilvA.
- beta-Citronellol <=> (R)-(+)-Citronellal. beta-Citronellol + NAD+ <=> (R)-(+)-Citronellal + NADH + H+ (R10125, EC 1.1.1.-). Catalysed by citronellol/citronellal dehydrogenase: T9R20_02510.
- Penicillin <=> 6-Aminopenicillanate. Penicillin + H2O <=> Carboxylate + 6-Aminopenicillanate (R02170, EC 3.5.1.11). Catalysed by penicillin G amidase: T9R20_00260.
- Penicillin <=> Penicilloic acid. Penicillin + H2O <=> Penicilloic acid (R06363, EC 3.5.2.6). Catalysed by beta-lactamase class A: bla (T9R20_14305), T9R20_16100.
- Fe-coproporphyrin III <=> Coproporphyrin III. Fe-coproporphyrin III + 2 H+ <=> Coproporphyrin III + Fe2+ (R11329, EC 4.99.1.9). Catalysed by protoporphyrin/coproporphyrin ferrochelatase: T9R20_08775.
- Aminofructose 6-phosphate <=> Iminoerythrose 4-phosphate. Aminofructose 6-phosphate + D-Ribose 5-phosphate <=> Iminoerythrose 4-phosphate + Sedoheptulose 7-phosphate (R06590, EC 2.2.1.1). Catalysed by transketolase: tkt, T9R20_14715, T9R20_14720.
- AMP <=> ADP. ATP + AMP <=> 2 ADP (R00127, EC 2.7.4.3). Catalysed by adenylate kinase: T9R20_14910.
- IMP <=> 1-(5'-Phosphoribosyl)-5-formamido-4-imidazolecarboxamide. IMP + H2O <=> 1-(5'-Phosphoribosyl)-5-formamido-4-imidazolecarboxamide (R01127, EC 3.5.4.10). Catalysed by phosphoribosylaminoimidazolecarboxamide formyltransferase / IMP cyclohydrolase: purH (T9R20_12970).
- IMP <=> Xanthosine 5'-phosphate. IMP + NAD+ + H2O <=> Xanthosine 5'-phosphate + NADH + H+ (R01130, EC 1.1.1.205). Catalysed by IMP dehydrogenase: T9R20_13525, guaB (T9R20_13550).
- Xanthosine 5'-phosphate <=> Xanthine. Xanthosine 5'-phosphate + Diphosphate <=> Xanthine + 5-Phospho-alpha-D-ribose 1-diphosphate (R02142, EC 2.4.2.8). Catalysed by hypoxanthine phosphoribosyltransferase: hpt (T9R20_01390).
- Xanthosine 5'-phosphate <=> Xanthosine. Xanthosine 5'-phosphate + H2O <=> Xanthosine + Orthophosphate (R02719, EC 3.1.3.5). Catalysed by 5'-nucleotidase: T9R20_16155.
- Xanthosine <=> Xanthine. Xanthosine + Orthophosphate <=> Xanthine + alpha-D-Ribose 1-phosphate (R02297, EC 2.4.2.1). Catalysed by purine-nucleoside phosphorylase: T9R20_12465.
- (S)-Lactate <=> Pyruvate. (S)-Lactate + NAD+ <=> Pyruvate + NADH + H+ (R00703, EC 1.1.1.27). Catalysed by L-lactate dehydrogenase: T9R20_01550.
- Ethanol <=> Acetaldehyde. Ethanol + NAD+ <=> Acetaldehyde + NADH + H+ (R00754, EC 1.1.1.1). Catalysed by alcohol dehydrogenase, propanol-preferring: T9R20_16750, T9R20_16935.
- 5-Phosphoribosylamine <=> 5-Phospho-alpha-D-ribose 1-diphosphate. 5-Phosphoribosylamine + Diphosphate + L-Glutamate <=> L-Glutamine + 5-Phospho-alpha-D-ribose 1-diphosphate + H2O (R01072, EC 2.4.2.14). Catalysed by amidophosphoribosyltransferase: purF (T9R20_01000).
- L-Leucine <=> 4-Methyl-2-oxopentanoate. L-Leucine + H2O + NAD+ <=> 4-Methyl-2-oxopentanoate + Ammonia + NADH + H+ (R01088, EC 1.4.1.9). Catalysed by leucine dehydrogenase: T9R20_06620.
- L-Leucine <=> 4-Methyl-2-oxopentanoate. L-Leucine + 2-Oxoglutarate <=> 4-Methyl-2-oxopentanoate + L-Glutamate (R01090, EC 2.6.1.42). Catalysed by branched-chain amino acid aminotransferase: T9R20_08130.
- Butanoyl-CoA <=> Crotonoyl-CoA. Butanoyl-CoA + FAD <=> FADH2 + Crotonoyl-CoA (R01175, EC 1.3.3.6, 1.3.8.7). Catalysed by acyl-CoA oxidase: T9R20_01160; acyl-CoA dehydrogenase: T9R20_01090.
- alpha-D-Glucose <=> beta-D-Glucose (R01602, EC 5.1.3.3). Catalysed by aldose 1-epimerase: T9R20_04175.
- beta-D-Glucose <=> beta-D-Glucose 6-phosphate. ATP + beta-D-Glucose <=> ADP + beta-D-Glucose 6-phosphate (R01600, EC 2.7.1.2). Catalysed by glucokinase: T9R20_01625, T9R20_02170, T9R20_10845, T9R20_12860.
- beta-D-Glucose <=> beta-D-Glucose 6-phosphate. Polyphosphate + beta-D-Glucose <=> Polyphosphate + beta-D-Glucose 6-phosphate (R02187, EC 2.7.1.63). Catalysed by polyphosphate glucokinase: T9R20_09265.
- Apo-[acyl-carrier protein] <=> Acyl-carrier protein. CoA + Apo-[acyl-carrier protein] <=> Adenosine 3',5'-bisphosphate + Acyl-carrier protein (R01625, EC 2.7.8.7). Catalysed by holo-[acyl-carrier protein] synthase: T9R20_13665.
- alpha-D-Glucose <=> alpha-D-Glucose 6-phosphate. ATP + alpha-D-Glucose <=> ADP + alpha-D-Glucose 6-phosphate (R01786, EC 2.7.1.2). Catalysed by glucokinase: T9R20_01625, T9R20_02170, T9R20_10845, T9R20_12860.
- alpha-D-Glucose <=> alpha-D-Glucose 6-phosphate. Polyphosphate + alpha-D-Glucose <=> Polyphosphate + alpha-D-Glucose 6-phosphate (R02189, EC 2.7.1.63). Catalysed by polyphosphate glucokinase: T9R20_09265.
- Streptomycin 6-phosphate <=> Streptomycin. ATP + Streptomycin <=> ADP + Streptomycin 6-phosphate (R02225, EC 2.7.1.72). Catalysed by streptomycin 6-kinase: T9R20_00885.
- N-Acetylornithine <=> N-Acetyl-L-glutamate 5-semialdehyde. N-Acetylornithine + 2-Oxoglutarate <=> N-Acetyl-L-glutamate 5-semialdehyde + L-Glutamate (R02283, EC 2.6.1.11). Catalysed by acetylornithine/N-succinyldiaminopimelate aminotransferase: T9R20_11150.
- Bilirubin beta-diglucuronide <=> D-Urobilinogen. Bilirubin beta-diglucuronide + 2 H2O + 3 Reduced acceptor <=> D-Urobilinogen + 2 D-Glucuronate + 3 Acceptor (R04979, EC 3.2.1.31). Catalysed by beta-glucuronidase: uidA (T9R20_03870).
- Prunasin <=> Mandelonitrile. Prunasin + H2O <=> Mandelonitrile + D-Glucose (R02558, EC 3.2.1.21). Catalysed by beta-glucosidase: T9R20_00940, T9R20_04510.
- (R,R)-Butane-2,3-diol <=> (R)-Acetoin. (R,R)-Butane-2,3-diol + NAD+ <=> (R)-Acetoin + NADH + H+ (R02946, EC 1.1.1.4). Catalysed by (R,R)-butanediol dehydrogenase / meso-butanediol dehydrogenase / diacetyl reductase: T9R20_01580, T9R20_14635, T9R20_14640; meso-butanediol dehydrogenase / (S,S)-butanediol dehydrogenase / diacetyl reductase: T9R20_14650.
- Prunasin <=> Amygdalin. Prunasin + D-Glucose <=> Amygdalin + H2O (R02985, EC 3.2.1.21). Catalysed by beta-glucosidase: T9R20_00940, T9R20_04510.
- (S)-3-Hydroxybutanoyl-CoA <=> Crotonoyl-CoA. (S)-3-Hydroxybutanoyl-CoA <=> Crotonoyl-CoA + H2O (R03026, EC 4.2.1.17). Catalysed by enoyl-CoA hydratase: T9R20_02835.
- (S)-2-Methylbutanoyl-CoA <=> 2-Methylbut-2-enoyl-CoA. (S)-2-Methylbutanoyl-CoA + Acceptor <=> 2-Methylbut-2-enoyl-CoA + Reduced acceptor (R03172, EC 1.3.8.5, 1.3.8.7). Catalysed by acyl-CoA dehydrogenase: T9R20_01090; short-chain 2-methylacyl-CoA dehydrogenase: T9R20_10205.
- Links (S)-2-Methylbutanoyl-CoA and CoA. (S)-2-Methylbutanoyl-CoA + Enzyme N6-(dihydrolipoyl)lysine <=> CoA + [Dihydrolipoyllysine-residue (2-methylpropanoyl)transferase] S-(2-methylbutanoyl)dihydrolipoyllysine (R03174, EC 2.3.1.168). Catalysed by 2-oxoisovalerate dehydrogenase E2 component (dihydrolipoyl transacylase): T9R20_10230, T9R20_16590.
- (S,S)-Butane-2,3-diol <=> (S)-Acetoin. (S,S)-Butane-2,3-diol + NAD+ <=> (S)-Acetoin + NADH + H+ (R03707, EC 1.1.1.76). Catalysed by meso-butanediol dehydrogenase / (S,S)-butanediol dehydrogenase / diacetyl reductase: T9R20_14650.
- 5-Phosphoribosylamine <=> 5'-Phosphoribosylglycinamide. ATP + 5-Phosphoribosylamine + Glycine <=> ADP + Orthophosphate + 5'-Phosphoribosylglycinamide (R04144, EC 6.3.4.13). Catalysed by phosphoribosylamine---glycine ligase: purD (T9R20_00970).
- 5'-Phosphoribosylglycinamide <=> 5'-Phosphoribosyl-N-formylglycinamide. 10-Formyltetrahydrofolate + 5'-Phosphoribosylglycinamide <=> Tetrahydrofolate + 5'-Phosphoribosyl-N-formylglycinamide (R04325, EC 2.1.2.2). Catalysed by phosphoribosylglycinamide formyltransferase 1: purN (T9R20_12975).
- 5'-Phosphoribosyl-N-formylglycinamide <=> 2-(Formamido)-N1-(5'-phosphoribosyl)acetamidine. ATP + 5'-Phosphoribosyl-N-formylglycinamide + L-Glutamine + H2O <=> ADP + Orthophosphate + 2-(Formamido)-N1-(5'-phosphoribosyl)acetamidine + L-Glutamate (R04463, EC 6.3.5.3). Catalysed by phosphoribosylformylglycinamidine synthase subunit PurS: purS (T9R20_00920); phosphoribosylformylglycinamidine synthase subunit PurQ / glutaminase: purQ; phosphoribosylformylglycinamidine synthase subunit PurL: purL (T9R20_00350).
- 2-(Formamido)-N1-(5'-phosphoribosyl)acetamidine <=> Aminoimidazole ribotide. ATP + 2-(Formamido)-N1-(5'-phosphoribosyl)acetamidine <=> ADP + Orthophosphate + Aminoimidazole ribotide (R04208, EC 6.3.3.1). Catalysed by phosphoribosylformylglycinamidine cyclo-ligase: purM (T9R20_00995).
- Aminoimidazole ribotide <=> 5-Carboxyamino-1-(5-phospho-D-ribosyl)imidazole. ATP + Aminoimidazole ribotide + HCO3- <=> ADP + Orthophosphate + 5-Carboxyamino-1-(5-phospho-D-ribosyl)imidazole (R07404, EC 6.3.4.18). Catalysed by 5-(carboxyamino)imidazole ribonucleotide synthase: T9R20_12395.
- 5-Carboxyamino-1-(5-phospho-D-ribosyl)imidazole <=> 1-(5-Phospho-D-ribosyl)-5-amino-4-imidazolecarboxylate (R07405, EC 5.4.99.18). Catalysed by 5-(carboxyamino)imidazole ribonucleotide mutase: purE (T9R20_12390).
- 1-(5-Phospho-D-ribosyl)-5-amino-4-imidazolecarboxylate <=> 1-(5'-Phosphoribosyl)-5-amino-4-(N-succinocarboxamide)-imidazole. ATP + 1-(5-Phospho-D-ribosyl)-5-amino-4-imidazolecarboxylate + L-Aspartate <=> ADP + Orthophosphate + 1-(5'-Phosphoribosyl)-5-amino-4-(N-succinocarboxamide)-imidazole (R04591, EC 6.3.2.6). Catalysed by phosphoribosylaminoimidazole-succinocarboxamide synthase: T9R20_00960.
- 1-(5'-Phosphoribosyl)-5-amino-4-(N-succinocarboxamide)-imidazole <=> 1-(5'-Phosphoribosyl)-5-amino-4-imidazolecarboxamide. 1-(5'-Phosphoribosyl)-5-amino-4-(N-succinocarboxamide)-imidazole <=> Fumarate + 1-(5'-Phosphoribosyl)-5-amino-4-imidazolecarboxamide (R04559, EC 4.3.2.2). Catalysed by adenylosuccinate lyase: purB (T9R20_16640).
- 1-(5'-Phosphoribosyl)-5-amino-4-imidazolecarboxamide <=> 1-(5'-Phosphoribosyl)-5-formamido-4-imidazolecarboxamide. 10-Formyltetrahydrofolate + 1-(5'-Phosphoribosyl)-5-amino-4-imidazolecarboxamide <=> Tetrahydrofolate + 1-(5'-Phosphoribosyl)-5-formamido-4-imidazolecarboxamide (R04560, EC 2.1.2.3). Catalysed by phosphoribosylaminoimidazolecarboxamide formyltransferase / IMP cyclohydrolase: purH.
- (2S,3S)-3-Hydroxy-2-methylbutanoyl-CoA <=> 2-Methylbut-2-enoyl-CoA. (2S,3S)-3-Hydroxy-2-methylbutanoyl-CoA <=> 2-Methylbut-2-enoyl-CoA + H2O (R04204, EC 4.2.1.17). Catalysed by enoyl-CoA hydratase: T9R20_02835.
- 2-Octaprenyl-6-methoxy-1,4-benzoquinone <=> 2-Octaprenyl-3-methyl-6-methoxy-1,4-benzoquinone. 2-Octaprenyl-6-methoxy-1,4-benzoquinone + S-Adenosyl-L-methionine <=> 2-Octaprenyl-3-methyl-6-methoxy-1,4-benzoquinone + S-Adenosyl-L-homocysteine (R04990). Catalysed by demethylmenaquinone methyltransferase / 2-methoxy-6-polyprenyl-1,4-benzoquinol methylase: T9R20_04975.
- dTDP-6-deoxy-beta-L-talose <=> dTDP-L-rhamnose (R10279, EC 5.1.3.25). Catalysed by dTDP-L-rhamnose 4-epimerase: T9R20_12375.
- meso-2,3-Butanediol <=> (S)-Acetoin. meso-2,3-Butanediol + NAD+ <=> (S)-Acetoin + NADH + H+ (R10504, EC 1.1.1.-). Catalysed by (R,R)-butanediol dehydrogenase / meso-butanediol dehydrogenase / diacetyl reductase: T9R20_01580, T9R20_14635, T9R20_14640.
- meso-2,3-Butanediol <=> (R)-Acetoin. meso-2,3-Butanediol + NAD+ <=> (R)-Acetoin + NADH + H+ (R10505, EC 1.1.1.-). Catalysed by meso-butanediol dehydrogenase / (S,S)-butanediol dehydrogenase / diacetyl reductase: T9R20_14650.
- Very-long-chain acyl-CoA <=> Very-long-chain alpha-carboxyacyl-CoA. ATP + Very-long-chain acyl-CoA + HCO3- <=> ADP + Orthophosphate + Very-long-chain alpha-carboxyacyl-CoA (R13256, EC 6.4.1.-). Catalysed by acetyl-CoA/propionyl-CoA/long-chain acyl-CoA carboxylase, biotin carboxylase, biotin carboxyl carrier protein: T9R20_12450; propionyl-CoA/long-chain acyl-CoA carboxylase carboxyl transferase subunit: T9R20_12415.
- Bilirubin <=> Biliverdin. Bilirubin + Oxidised coenzyme F420-(gamma-Glu)n <=> Biliverdin + Reduced coenzyme F420-(gamma-Glu)n (R12481, EC 1.3.98.-). Catalysed by F420H(2)-dependent biliverdin reductase: T9R20_14795.
- Links Sinigrin and Sinigrin-6-phosphate. Sinigrin + Protein N(pi)-phospho-L-histidine <=> Sinigrin-6-phosphate + Protein histidine (R13791, EC 2.7.1.-). Catalysed by beta-glucoside PTS system EIICBA component: T9R20_02530.
- UDP-glucose <=> D-Glucose 1-phosphate. UTP + D-Glucose 1-phosphate <=> Diphosphate + UDP-glucose (R00289, EC 2.7.7.9). Catalysed by UTP--glucose-1-phosphate uridylyltransferase: galU (T9R20_06585).
- D-Fructose <=> D-Fructose 6-phosphate. ATP + D-Fructose <=> ADP + D-Fructose 6-phosphate (R00760, EC 2.7.1.4). Catalysed by fructokinase: T9R20_05045.
- Sucrose <=> D-Fructose. Sucrose + H2O <=> D-Fructose + D-Glucose (R00801, EC 3.2.1.20, 3.2.1.26). Catalysed by alpha-glucosidase: T9R20_00525, T9R20_07965; beta-fructofuranosidase: T9R20_02570.
- UDP-glucose <=> alpha,alpha'-Trehalose 6-phosphate. UDP-glucose + alpha-D-Glucose 6-phosphate <=> UDP + alpha,alpha'-Trehalose 6-phosphate (R02737, EC 2.4.1.15). Catalysed by trehalose 6-phosphate synthase: T9R20_08065.
- alpha,alpha'-Trehalose 6-phosphate <=> alpha,alpha-Trehalose. alpha,alpha'-Trehalose 6-phosphate + H2O <=> alpha,alpha-Trehalose + Orthophosphate (R02778, EC 3.1.3.12). Catalysed by trehalose 6-phosphate phosphatase: otsB (T9R20_08070).
- (S)-3-Methyl-2-oxopentanoic acid + Enzyme N6-(lipoyl)lysine <=> [Dihydrolipoyllysine-residue (2-methylpropanoyl)transferase] S-(2-methylbutanoyl)dihydrolipoyllysine + CO2 (R04225, EC 1.2.4.4). Catalysed by 2-oxoisovalerate dehydrogenase E1 component subunit alpha: pdhA (T9R20_10240), T9R20_16600; 2-oxoisovalerate dehydrogenase E1 component subunit beta: T9R20_10235, T9R20_16595; 2-oxoisovalerate dehydrogenase E1 component: T9R20_06205.
- Enzyme N6-(dihydrolipoyl)lysine + NAD+ <=> Enzyme N6-(lipoyl)lysine + NADH + H+ (R07618, EC 1.8.1.4). Catalysed by dihydrolipoyl dehydrogenase: lpdA.
- Sinigrin-6-phosphate + H2O <=> Allyl isothiocyanate + Sulfate + D-Glucose 6-phosphate (R13792, EC 3.2.1.86). Catalysed by 6-phospho-beta-glucosidase: T9R20_02525.

Modules complete in this genome:
- Valine/isoleucine biosynthesis, pyruvate => valine / 2-oxobutanoate => isoleucine (M00019)
- Cysteine biosynthesis, serine => cysteine (M00021)
- C10-C20 isoprenoid biosynthesis, bacteria (M00364)
- C10-C20 isoprenoid biosynthesis, archaea (M00365)
- Histidine biosynthesis, PRPP => histidine (M00026)
- Glyoxylate cycle (M00012)
- Threonine biosynthesis, aspartate => homoserine => threonine (M00018)
- C5 isoprenoid biosynthesis, non-mevalonate pathway (M00096)
- Leucine biosynthesis, 2-oxoisovalerate => 2-oxoisocaproate (M00432)
- Ornithine-ammonia cycle (M00978)

Related pathways:
- Glycolysis / Gluconeogenesis; Citrate cycle (TCA cycle); Pentose phosphate pathway; Ascorbate and aldarate metabolism; Mycolic acid biosynthesis; Ubiquinone and other terpenoid-quinone biosynthesis; Arginine biosynthesis; Purine metabolism; Alanine, aspartate and glutamate metabolism; Glycine, serine and threonine metabolism; Monobactam biosynthesis; Cysteine and methionine metabolism; Valine, leucine and isoleucine degradation; Valine, leucine and isoleucine biosynthesis; Lysine biosynthesis; Penicillin and cephalosporin biosynthesis; Carbapenem biosynthesis; Histidine metabolism; Tryptophan metabolism; Phenylalanine, tyrosine and tryptophan biosynthesis; Novobiocin biosynthesis; Cyanoamino acid metabolism; Starch and sucrose metabolism; Streptomycin biosynthesis; Polyketide sugar unit biosynthesis; Acarbose and validamycin biosynthesis; Glycerophospholipid metabolism; alpha-Linolenic acid metabolism; Glyoxylate and dicarboxylate metabolism; Butanoate metabolism; Riboflavin metabolism; Pantothenate and CoA biosynthesis; Porphyrin metabolism; Terpenoid backbone biosynthesis; Carotenoid biosynthesis; Biosynthesis of various plant secondary metabolites; Biosynthesis of enediyne antibiotics
